Arginine and proline metabolism in Mycoplasmoides pneumoniae 85138
Subsystem of 1263760.3 (emmamglass/PATHGENN), a genome-scale metabolic model of Mycoplasmoides pneumoniae 85138. It holds 7 reactions and 6 genes.
The model file names no subsystems; reactions are grouped by the subsystem or pathway that their identifiers have in BiGG, VMH, KEGG or MetaCyc, so a group may be only a fragment of its pathway.
The model names genes by KEGG entries, such as mpb:C985_01020. These are probably homologs, not this organism's own genes.

1. Carbamoyl-phosphate:L-ornithine carbamoyltransferase (rxn28051_c), EC 2.1.3.3
   Ornithine + Carbamoylphosphate → Citrulline + Phosphate + H+  (cytosol)
   Genes: mpb:C985_01020

2. ARGININE-DEIMINASE-RXN (rxn33448_c), EC 3.5.3.6
   L-Arginine + H2O → NH3 + Citrulline  (cytosol)
   Genes: mpm:MPNA3040 or mfm:MfeM64YM_0523 or mpn:MPN560

3. 1-pyrroline-5-carboxylate reductase (rxn38909_c), EC 1.5.1.2
   L-Proline + NADP ⇌ 1-Pyrroline-5-carboxylate + NADPH + 2 H+  (cytosol)
   Genes: tphg:FUT81_06700

4. 1-pyrroline-5-carboxylate reductase (rxn38910_c), EC 1.5.1.2
   NAD + L-Proline ⇌ NADH + 2 H+ + 1-Pyrroline-5-carboxylate  (cytosol)
   Genes: tphg:FUT81_06700

5. HPROa (rxn30397_c), EC 1.5.1.2
   trans-4-Hydroxy-L-proline + NAD ⇌ 3-Hydroxy-L-1-pyrroline-5-carboxylate + NADH + 2 H+  (cytosol)
   Genes: tphg:FUT81_06700

6. L-hydroxyproline dehydrogenase (NADP) (rxn30398_c), EC 1.5.1.2
   NADP + trans-4-Hydroxy-L-proline ⇌ NADPH + 2 H+ + 3-Hydroxy-L-1-pyrroline-5-carboxylate  (cytosol)
   Genes: tphg:FUT81_06700

7. 4-Guanidinobutanamide amidohydrolase (rxn38142_c), EC 3.5.1.4
   4-Guanidinobutanamide + H2O → 4-Guanidinobutanoate + NH3  (cytosol)
   Genes: lagg:B0E33_10030

Genes: mpb:C985_01020, mpm:MPNA3040, mfm:MfeM64YM_0523, mpn:MPN560, tphg:FUT81_06700, lagg:B0E33_10030